biotin biosynthesis I in Streptococcus thermophilus
Subsystem of 1308.0 (lanl/friendlyNets), a genome-scale metabolic model of Streptococcus thermophilus. It holds 9 reactions and 3 genes.
The model file names no subsystems; reactions are grouped by the subsystem or pathway that their identifiers have in BiGG, VMH, KEGG or MetaCyc, so a group may be only a fragment of its pathway.

- S-Adenosyl-L-methionine + Malonyl-acyl-carrierprotein- -> S-Adenosyl-homocysteine + Malonyl-acp-methyl-ester in the cytosol. rxn41452_c0 (EC 2.1.1.197), no gene assigned.
- Malonyl-acp-methyl-ester + Malonyl-acyl-carrierprotein- <-> CO2 + ACP + 3-Ketoglutaryl-ACP-methyl-ester in the cytosol. 3-oxo-glutaryl-[acp] methyl ester synthase, encoded by QYK21703.1.
- 3-Ketoglutaryl-ACP-methyl-ester + NADPH + H+ <-> 3-Hydroxyglutaryl-ACP-methyl-ester + NADP in the cytosol. 3-oxo-glutaryl-[acp] methyl ester reductase (EC 1.1.1.100), encoded by QYK21702.1.
- 3-Hydroxyglutaryl-ACP-methyl-ester -> Enoylglutaryl-ACP-methyl-esters + H2O in the cytosol. RXN-11477 (EC 4.2.1.59), encoded by QYK21705.1.
- NADPH + H+ + Enoylglutaryl-ACP-methyl-esters -> Glutaryl-ACP-methyl-esters + NADP in the cytosol. RXN-11478 (EC 1.3.1.10), no gene assigned.
- Malonyl-acyl-carrierprotein- + Glutaryl-ACP-methyl-esters -> CO2 + ACP + 3-Ketopimeloyl-ACP-methyl-esters in the cytosol. RXN-11479 (EC 2.3.1.41), no gene assigned.
- 3-Ketopimeloyl-ACP-methyl-esters + NADPH + H+ <-> NADP + 3-hydroxypimeloyl-ACP-methyl-esters in the cytosol. 3-oxo-pimeloyl-[acp] methyl ester reductase (EC 1.1.1.100), encoded by QYK21702.1.
- 3-hydroxypimeloyl-ACP-methyl-esters -> Enoylpimeloyl-ACP-methyl-esters + H2O in the cytosol. RXN-11481 (EC 4.2.1.59), encoded by QYK21705.1.
- NADPH + H+ + Enoylpimeloyl-ACP-methyl-esters -> NADP + O-[S-(6-methoxycarbonylhexanoyl)pantetheine-4'-phosphoryl]-L-serine(1-) residue in the cytosol. RXN-11482 (EC 1.3.1.10), no gene assigned.